A KEGG organism pathway
Organism: Geobacter sp. 60473 (Prokaryotes > Bacteria > Thermodesulfobacteriota > Geobacter)
Derived from the reference map by orthology, which does not show that the pathway is active here.
Only part of this genome's gene assignments is listed here.

Reactions:
* Cys-Gly => Glycine + L-Cysteine. Cys-Gly + H2O <=> L-Cysteine + Glycine (R00899, EC 3.4.11.2). Catalysed by aminopeptidase N: pepN (GEO60473_31710).
* R-S-Cysteinylglycine => S-Substituted L-cysteine + Glycine. R-S-Cysteinylglycine + H2O <=> S-Substituted L-cysteine + Glycine (R04951, EC 3.4.11.2). Catalysed by aminopeptidase N: pepN.
* NADP+ => NADPH. Isocitrate + NADP+ <=> 2-Oxoglutarate + CO2 + NADPH + H+ (R00267, EC 1.1.1.42). Catalysed by isocitrate dehydrogenase: GEO60473_08810.

This pathway is Glutathione metabolism - Geobacter sp. 60473.
KEGG pathway gec00480
Class: Metabolism > Metabolism of other amino acids
